One subsystem of Listeria monocytogenes J0161 SEED model (ModelSEED/ProjectNotebooks), a genome-scale metabolic model of Listeria monocytogenes J0161: 9 reactions and 11 genes.

- H2O + ADPribose → AMP + ribose-5-phosphate in the cytosol. ADPribose ribophosphohydrolase (EC 3.6.1.13), encoded by peg.174 or peg.933.
- O2 + L-Aspartate → H2O2 + H+ + Iminoaspartate in the cytosol. L-aspartate oxidase (EC 1.4.3.16), encoded by peg.235.
- Glycerone-phosphate + Iminoaspartate → 2 H2O + Phosphate + H+ + Quinolinate in the cytosol. quinolinate synthase (EC 2.5.1.72), encoded by peg.237 or peg.238.
- 2 H+ + PRPP + Quinolinate → CO2 + PPi + Nicotinate ribonucleotide in the cytosol. Nicotinate-nucleotide:pyrophosphate phosphoribosyltransferase (EC 2.4.2.19), encoded by peg.236.
- PPi + Nicotinate ribonucleotide ⇌ H+ + PRPP + Niacin in the cytosol. Nicotinate D-ribonucleotide:pyrophosphate phosphoribosyltransferase (EC 2.4.2.11), encoded by peg.2467.
- ATP + Nicotinate ribonucleotide ⇌ PPi + Deamido-NAD in the cytosol. ATP:nicotinamide-nucleotide adenylyltransferase (EC 2.7.7.1), encoded by peg.1236.
- ATP + NH3 + Deamido-NAD → NAD + PPi + AMP in the cytosol. Deamino-NAD+:ammonia ligase (AMP-forming) (EC 6.3.1.5), encoded by peg.2466.
- ATP + NAD ⇌ NADP + ADP in the cytosol. ATP:NAD+ 2'-phosphotransferase (EC 2.7.1.23), encoded by peg.566.
- H2O + Nicotinamide → NH3 + Niacin in the cytosol. Nicotinamide amidohydrolase (EC 3.5.1.19), encoded by peg.912.

Subsystem: NAD and NADP cofactor biosynthesis global